Cardiolipin Biosynthesis CL(20:4(5Z,8Z,11Z,14Z)/20:2(11Z,14Z)/14:0/20:3(11Z,14Z,17Z)) (SMP0329960)

Organism: Mus musculus
Category: Metabolite Pathway / Metabolic

Summary
Cardiolipin (CL) is an important component of the inner mitochondrial membrane where it constitutes about 20% of the total lipid composition. It is essential for the optimal function of numerous enzymes that are involved in mitochondrial energy metabolism (Wikipedia). Cardiolipin biosynthesis occurs mainly in the mitochondria, but there also exists an alternative synthesis route for CDP-diacylglycerol that takes place in the endoplasmic reticulum. This second route may supplement this pathway. All membrane-localized enzymes are coloured dark green in the image. First, dihydroxyacetone phosphate (or glycerone phosphate) from glycolysis is used by the cytosolic enzyme glycerol-3-phosphate dehydrogenase [NAD(+)] to synthesize sn-glycerol 3-phosphate. Second, the mitochondrial outer membrane enzyme glycerol-3-phosphate acyltransferase esterifies an acyl-group to the sn-1 position of sn-glycerol 3-phosphate to form 1-acyl-sn-glycerol 3-phosphate (lysophosphatidic acid or LPA). Third, the enzyme 1-acyl-sn-glycerol-3-phosphate acyltransferase converts LPA into phosphatidic acid (PA or 1,2-diacyl-sn-glycerol 3-phosphate) by esterifying an acyl-group to the sn-2 position of the glycerol backbone. PA is then transferred to the inner mitochondrial membrane to continue cardiolipin synthesis. Fourth, magnesium-dependent phosphatidate cytidylyltransferase catalyzes the conversion of PA into CDP-diacylglycerol. Fifth, CDP-diacylglycerol--glycerol-3-phosphate 3-phosphatidyltransferase synthesizes phosphatidylglycerophosphate (PGP). Sixth, phosphatidylglycerophosphatase and protein-tyrosine phosphatase dephosphorylates PGP to form phosphatidylglycerol (PG). Last, cardiolipin synthase catalyzes the synthesis of cardiolipin by transferring a phosphatidyl group from a second CDP-diacylglycerol to PG. It requires a divalent metal cation cofactor.

References
PMID 3027100, PMID 3755721, PMID 3015943, PMID 1721057, PMID 16682971, PMID 16141072